molybdenum cofactor biosynthesis in Flavobacterium sp.
Subsystem of Flavobacterium_sp__A33_bc77__testmultiplegenomes_RAST_fbamodel_SEED_model (TheMEMOLab/SalmonMicrobialGenomeAtlas_SMGA), a genome-scale metabolic model of Flavobacterium sp.. It holds 6 reactions and 5 genes.
The model file names no subsystems; reactions are grouped by the subsystem or pathway that their identifiers have in BiGG, VMH, KEGG or MetaCyc, so a group may be only a fragment of its pathway.

- PPi + Carboxyadenylated-MPT-synthases => ATP + MPT Synthases in the cytosol_0. adenylyltransferase and sulfurtransferase MOCS3 (EC 2.7.7.80), encoded by Flavobacterium_sp._A33_bc77__testmultiplegenomes.RAST.CDS.36.
- Molybdopterin + 2 MPT Synthases => H2O + 8-amino-2,12,12-trihydroxy-4,4a,5a,6,9,10,11,11a,12,12a-decahydro-[1,3,2]dioxaphosphinino[4',5':5,6]pyrano[3,2-g]pteridine 2-oxide + 2 Thiocarboxylated-MPT-synthases in the cytosol_0. thiocarboxylated molybdopterin synthase cyclic pyranopterin monophosphate sulfurtransferase (EC 2.8.1.12), encoded by Flavobacterium_sp._A33_bc77__testmultiplegenomes.RAST.CDS.37.
- H2O + (8S)-3',8-cyclo-7,8-dihydroguanosine 5'-triphosphate <=> PPi + 8-amino-2,12,12-trihydroxy-4,4a,5a,6,9,10,11,11a,12,12a-decahydro-[1,3,2]dioxaphosphinino[4',5':5,6]pyrano[3,2-g]pteridine 2-oxide in the cytosol_0. rxn45996_c0 (EC 4.6.1.17), encoded by Flavobacterium_sp._A33_bc77__testmultiplegenomes.RAST.CDS.39.
- S-Adenosyl-L-methionine + GTP + A(H2) <=> L-Methionine + H+ + 5'-Deoxyadenosine + an oxidized electron carrier + (8S)-3',8-cyclo-7,8-dihydroguanosine 5'-triphosphate in the cytosol_0. rxn45425_c0 (EC 4.1.99.22), encoded by Flavobacterium_sp._A33_bc77__testmultiplegenomes.RAST.CDS.40.
- ATP + Molybdopterin <=> PPi + 5'-O-{[({[(5aR,8R,9aR)-2-amino-4-oxo-6-sulfanyl-7-sulfido-3,5,5a,8,9a,10-hexahydro-4H-pyrano[3,2-g]pteridin-8-yl]methoxy}phosphinato)oxy]phosphinato}adenosine in the cytosol_0. ATP:molybdopterin adenylyltransferase (EC 2.7.7.75), encoded by Flavobacterium_sp._A33_bc77__testmultiplegenomes.RAST.CDS.39.
- H+ + Molybdate + 5'-O-{[({[(5aR,8R,9aR)-2-amino-4-oxo-6-sulfanyl-7-sulfido-3,5,5a,8,9a,10-hexahydro-4H-pyrano[3,2-g]pteridin-8-yl]methoxy}phosphinato)oxy]phosphinato}adenosine => H2O + AMP + Mo-molybdopterin in the cytosol_0. adenylyl molybdopterin molybdate molybdate transferase AMP forming (EC 2.10.1.1), encoded by Flavobacterium_sp._A33_bc77__testmultiplegenomes.RAST.CDS.31.